filtered-Reactions.tbl (DriesClose/Validation-PaRMMoSaHN): NAD de novo biosynthesis IV (anaerobic)
Organism: an organism or community that the file does not name
4 reactions and 5 genes.

reaction | equation | compartment | EC | gene rule | PMID
rxn00138_c0: deamido-NAD+:ammonia ligase (AMP-forming) | NH3 + ATP + Deamido-NAD → PPi + 2 H+ + NAD + AMP | cytosol | 6.3.5.1 | BCPNCO_05540 or BCPNCO_09205 | -
rxn00190_c0: Deamido-NAD+:L-glutamine amido-ligase (AMP-forming) | H2O + ATP + L-Glutamine + Deamido-NAD → PPi + 2 H+ + NAD + L-Glutamate + AMP | cytosol | 6.3.5.1 | BCPNCO_05540 or BCPNCO_09205 | -
rxn02988_c0: glycerone phosphate:iminosuccinate alkyltransferase (cyclizing) | Iminoaspartate + Glycerone-phosphate → 2 H2O + Phosphate + Quinolinate | cytosol | 2.5.1.72 | BCPNCO_05415 | -
rxn02402_c0: Nicotinate-nucleotide:pyrophosphate phosphoribosyltransferase (carboxylating) | H+ + PRPP + Quinolinate → PPi + CO2 + Nicotinate ribonucleotide | cytosol | 2.4.2.19 | BCPNCO_05405 or BCPNCO_05410 | -

Genes: BCPNCO_05540, BCPNCO_09205, BCPNCO_05405, BCPNCO_05410, BCPNCO_05415